# Carbon metabolism - Acidianus ambivalens
KEGG pathway aamb01200
Organism: Acidianus ambivalens (Prokaryotes > Archaea > Thermoproteota > Acidianus)
The steps and any description are KEGG's general ones. This genome's genes are matched to them by orthology.
Class: Pathway map

Carbon metabolism is the most basic aspect of life. This map presents an overall view of central carbon metabolism, where the number of carbons is shown for each compound denoted by a circle, excluding a cofactor (CoA, CoM, THF, or THMPT) that is replaced by an asterisk. The map contains carbon utilization pathways of glycolysis (map00010), pentose phosphate pathway (map00030), and citrate cycle (map00020), and six known carbon fixation pathways (map00710 and map00720) as well as some pathways of methane metabolism (map00680). The six carbon fixation pathways are: (1) reductive pentose phosphate cycle (Calvin cycle) in plants and cyanobacteria that perform oxygenic photosynthesis, (2) reductive citrate cycle in photosynthetic green sulfur bacteria and some chemolithoautotrophs, (3) 3-hydroxypropionate bi-cycle in photosynthetic green nonsulfur bacteria, two variants of 4-hydroxybutyrate pathways in Crenarchaeota called (4) hydroxypropionate-hydroxybutyrate cycle and (5) dicarboxylate-hydroxybutyrate cycle, and (6) reductive acetyl-CoA pathway in methanogenic bacteria.

Hydroxypropionate-hydroxybutylate cycle (module M00375, complete in this genome):
1. Acetyl-CoA => Malonyl-CoA. ATP + Acetyl-CoA + HCO3- <=> ADP + Orthophosphate + Malonyl-CoA (R00742, EC 6.4.1.2). Catalysed by acetyl-CoA/propionyl-CoA carboxylase: D1866_05595; acetyl-CoA/propionyl-CoA carboxylase: D1866_05585; biotin carboxyl carrier protein: D1866_05590.
2. Malonyl-CoA => 3-Oxopropanoate. 3-Oxopropanoate + CoA + NADP+ <=> Malonyl-CoA + NADPH + H+ (R00740, EC 1.2.1.75). Catalysed by malonyl-CoA/succinyl-CoA reductase (NADPH): asd (D1866_06835).
3. 3-Oxopropanoate => 3-Hydroxypropanoate. 3-Hydroxypropanoate + NADP+ <=> 3-Oxopropanoate + NADPH + H+ (R09289, EC 1.1.1.298). Catalysed by 3-hydroxypropionate dehydrogenase (NADP+): D1866_00385.
4. 3-Hydroxypropanoate => 3-Hydroxypropionyl-CoA. 3-Hydroxypropionyl-CoA + Diphosphate + AMP <=> 3-Hydroxypropanoate + CoA + ATP (R09286, EC 6.2.1.36). Catalysed by 3-hydroxypropionyl-coenzyme A synthetase: acs (D1866_05345).
5. 3-Hydroxypropionyl-CoA => Propenoyl-CoA. 3-Hydroxypropionyl-CoA <=> Propenoyl-CoA + H2O (R03045, EC 4.2.1.116). Catalysed by 3-hydroxypropionyl-coenzyme A dehydratase: D1866_00345.
6. Propenoyl-CoA => Propanoyl-CoA. Propanoyl-CoA + NADP+ <=> Propenoyl-CoA + NADPH + H+ (R00919, EC 1.3.1.84). Catalysed by acryloyl-coenzyme A reductase: D1866_06505.
7. Propanoyl-CoA => (S)-Methylmalonyl-CoA. ATP + Propanoyl-CoA + HCO3- <=> ADP + Orthophosphate + (S)-Methylmalonyl-CoA (R01859, EC 6.4.1.3). Catalysed by acetyl-CoA/propionyl-CoA carboxylase: D1866_05595; acetyl-CoA/propionyl-CoA carboxylase: D1866_05585; biotin carboxyl carrier protein: D1866_05590.
8. (S)-Methylmalonyl-CoA => (R)-Methylmalonyl-CoA. (R)-Methylmalonyl-CoA <=> (S)-Methylmalonyl-CoA (R02765, EC 5.1.99.1). Catalysed by methylmalonyl-CoA/ethylmalonyl-CoA epimerase: mce (D1866_06065).
9. (R)-Methylmalonyl-CoA <=> Succinyl-CoA (R00833, EC 5.4.99.2). Catalysed by methylmalonyl-CoA mutase, N-terminal domain: D1866_06060; methylmalonyl-CoA mutase, C-terminal domain: D1866_10235.
10. Succinyl-CoA => Succinate semialdehyde. Succinyl-CoA + NADPH + H+ <=> Succinate semialdehyde + NADP+ + CoA (R09280, EC 1.2.1.76). Catalysed by malonyl-CoA/succinyl-CoA reductase (NADPH): asd.
11. Succinate semialdehyde <=> 4-Hydroxybutanoic acid. 4-Hydroxybutanoic acid + NADP+ <=> Succinate semialdehyde + H+ + NADPH (R09281, EC 1.1.1.-). Catalysed by succinate semialdehyde reductase (NADPH): D1866_06380.
12. 4-Hydroxybutanoic acid => 4-Hydroxybutyryl-CoA. 4-Hydroxybutanoic acid + ATP + CoA <=> 4-Hydroxybutyryl-CoA + AMP + Diphosphate (R09279, EC 6.2.1.40). Catalysed by 4-hydroxybutyrate---CoA ligase (AMP-forming): D1866_06370.
13. 4-Hydroxybutyryl-CoA <=> Crotonoyl-CoA. 4-Hydroxybutyryl-CoA <=> Crotonoyl-CoA + H2O (R10782, EC 4.2.1.120). Catalysed by 4-hydroxybutyryl-CoA dehydratase / vinylacetyl-CoA-Delta-isomerase: D1866_05205.
14. Crotonoyl-CoA <=> (S)-3-Hydroxybutanoyl-CoA. (S)-3-Hydroxybutanoyl-CoA <=> Crotonoyl-CoA + H2O (R03026, EC 4.2.1.17). Catalysed by enoyl-CoA hydratase / 3-hydroxyacyl-CoA dehydrogenase: D1866_06375.
15. (S)-3-Hydroxybutanoyl-CoA <=> Acetoacetyl-CoA. (S)-3-Hydroxybutanoyl-CoA + NAD+ <=> Acetoacetyl-CoA + NADH + H+ (R01975, EC 1.1.1.35). Catalysed by enoyl-CoA hydratase / 3-hydroxyacyl-CoA dehydrogenase: D1866_06375.
16. Acetoacetyl-CoA <=> Acetyl-CoA. 2 Acetyl-CoA <=> CoA + Acetoacetyl-CoA (R00238, EC 2.3.1.9). Catalysed by acetyl-CoA C-acetyltransferase: D1866_01430, D1866_05860.

Citrate cycle (TCA cycle, Krebs cycle) (module M00009, complete in this genome):
1. Acetyl-CoA + Oxaloacetate <=> Citrate. Citrate + CoA <=> Acetyl-CoA + H2O + Oxaloacetate (R00351, EC 2.3.3.1, 2.3.3.5). Catalysed by citrate synthase: D1866_08780; 2-methylcitrate synthase: D1866_05560.
2. Citrate => Isocitrate. Citrate <=> cis-Aconitate + H2O (R01325, EC 4.2.1.3). Catalysed by aconitate hydratase A / 2-methylisocitrate dehydratase: acnA (D1866_12560). Then: Isocitrate <=> cis-Aconitate + H2O (R01900, EC 4.2.1.3). Catalysed by aconitate hydratase A / 2-methylisocitrate dehydratase: acnA. Alternatively: Citrate <=> Isocitrate (R01324, EC 4.2.1.3). Catalysed by aconitate hydratase A / 2-methylisocitrate dehydratase: acnA.
3. Isocitrate => 2-Oxoglutarate. Isocitrate + NADP+ <=> Oxalosuccinate + NADPH + H+ (R01899, EC 1.1.1.42). Catalysed by isocitrate dehydrogenase: D1866_06860. Then: Oxalosuccinate <=> 2-Oxoglutarate + CO2 (R00268, EC 1.1.1.42). Catalysed by isocitrate dehydrogenase: D1866_06860. Alternatively: Isocitrate + NADP+ <=> 2-Oxoglutarate + CO2 + NADPH + H+ (R00267, EC 1.1.1.42). Catalysed by isocitrate dehydrogenase: D1866_06860.
4. 2-Oxoglutarate + Enzyme N6-(lipoyl)lysine => [Dihydrolipoyllysine-residue succinyltransferase] S-succinyldihydrolipoyllysine. Reaction R00621 then R03316 or R01700. No gene is listed for this step.
5. [Dihydrolipoyllysine-residue succinyltransferase] S-succinyldihydrolipoyllysine => Succinyl-CoA + Enzyme N6-(dihydrolipoyl)lysine. Reaction R02570. No gene is listed for this step.
6. Enzyme N6-(dihydrolipoyl)lysine => Enzyme N6-(lipoyl)lysine. Enzyme N6-(dihydrolipoyl)lysine + NAD+ <=> Enzyme N6-(lipoyl)lysine + NADH + H+ (R07618, EC 1.8.1.4). Catalysed by dihydrolipoyl dehydrogenase: D1866_00490, D1866_03580, D1866_07330, D1866_10405.
* Alternative to steps 4-5: 2-Oxoglutarate <=> Succinyl-CoA. 2 Reduced ferredoxin + Succinyl-CoA + CO2 + 2 H+ <=> 2 Oxidized ferredoxin + 2-Oxoglutarate + CoA (R01197, EC 1.2.7.11, 1.2.7.3). Catalysed by 2-oxoglutarate/2-oxoacid ferredoxin oxidoreductase subunit alpha: D1866_07345, D1866_08755; 2-oxoglutarate/2-oxoacid ferredoxin oxidoreductase subunit beta: D1866_07340, D1866_08750.
7. Succinyl-CoA <=> Succinate. ATP + Succinate + CoA <=> ADP + Orthophosphate + Succinyl-CoA (R00405, EC 6.2.1.5). Catalysed by succinyl-CoA synthetase alpha subunit: sucD (D1866_02405); succinyl-CoA synthetase beta subunit: D1866_02400.
8. Succinate <=> Fumarate. Quinone + Succinate <=> Hydroquinone + Fumarate (R02164, EC 1.3.5.1). Catalysed by succinate dehydrogenase flavoprotein subunit: D1866_05770; succinate dehydrogenase iron-sulfur subunit: D1866_05775, D1866_07820; succinate dehydrogenase cytochrome b subunit: D1866_05780; succinate dehydrogenase membrane anchor subunit: D1866_07830; succinate dehydrogenase subunit D: D1866_05785.
9. Fumarate <=> (S)-Malate. (S)-Malate <=> Fumarate + H2O (R01082, EC 4.2.1.2). Catalysed by fumarate hydratase, class II: D1866_12365.
10. (S)-Malate <=> Oxaloacetate. (S)-Malate + NAD+ <=> Oxaloacetate + NADH + H+ (R00342, EC 1.1.1.37). Catalysed by malate dehydrogenase: D1866_08795.

Glycolysis, core module involving three-carbon compounds (module M00002, complete in this genome):
1. Glycerone phosphate <=> D-Glyceraldehyde 3-phosphate. D-Glyceraldehyde 3-phosphate <=> Glycerone phosphate (R01015, EC 5.3.1.1). Catalysed by triosephosphate isomerase (TIM): tpiA (D1866_12410).
2. D-Glyceraldehyde 3-phosphate <=> 3-Phospho-D-glyceroyl phosphate. D-Glyceraldehyde 3-phosphate + Orthophosphate + NAD+ <=> 3-Phospho-D-glyceroyl phosphate + NADH + H+ (R01061, EC 1.2.1.59). Catalysed by glyceraldehyde-3-phosphate dehydrogenase (NAD(P)+) (phosphorylating): D1866_01455. Alternatively: D-Glyceraldehyde 3-phosphate + Orthophosphate + NADP+ <=> 3-Phospho-D-glyceroyl phosphate + NADPH + H+ (R01063, EC 1.2.1.59). Catalysed by glyceraldehyde-3-phosphate dehydrogenase (NAD(P)+) (phosphorylating): D1866_01455.
3. 3-Phospho-D-glyceroyl phosphate <=> 3-Phospho-D-glycerate. ATP + 3-Phospho-D-glycerate <=> ADP + 3-Phospho-D-glyceroyl phosphate (R01512, EC 2.7.2.3). Catalysed by phosphoglycerate kinase: pgk (D1866_01460).
4. 3-Phospho-D-glycerate <=> 2-Phospho-D-glycerate. 2-Phospho-D-glycerate <=> 3-Phospho-D-glycerate (R01518, EC 5.4.2.11, 5.4.2.12). Catalysed by 2,3-bisphosphoglycerate-dependent phosphoglycerate mutase: D1866_06615; 2,3-bisphosphoglycerate-independent phosphoglycerate mutase: D1866_11330.
5. 2-Phospho-D-glycerate <=> Phosphoenolpyruvate. 2-Phospho-D-glycerate <=> Phosphoenolpyruvate + H2O (R00658, EC 4.2.1.11). Catalysed by enolase 1/2/3: D1866_01575.
6. Phosphoenolpyruvate => Pyruvate. ATP + Pyruvate <=> ADP + Phosphoenolpyruvate (R00200, EC 2.7.1.40). Catalysed by pyruvate kinase: pyk (D1866_06315).

Glycine cleavage system (module M00621, complete in this genome):
1. Glycine + Lipoylprotein <=> [Protein]-S8-aminomethyldihydrolipoyllysine + CO2 (R03425, EC 1.4.4.2). Catalysed by glycine cleavage system P protein (glycine dehydrogenase) subunit 1: D1866_01555; glycine cleavage system P protein (glycine dehydrogenase) subunit 2: D1866_01560.
2. [Protein]-S8-aminomethyldihydrolipoyllysine + Tetrahydrofolate <=> Dihydrolipoylprotein + 5,10-Methylenetetrahydrofolate + Ammonia (R04125, EC 2.1.2.10). Catalysed by glycine cleavage system T protein (aminomethyltransferase): gcvT (D1866_01550).
3. Dihydrolipoylprotein => Lipoylprotein. Dihydrolipoylprotein + NAD+ <=> Lipoylprotein + NADH + H+ (R03815, EC 1.8.1.4). Catalysed by dihydrolipoyl dehydrogenase: D1866_00490, D1866_03580, D1866_07330, D1866_10405.
4. From the substrate of step 2: Glycine + Tetrahydrofolate => Ammonia + 5,10-Methylenetetrahydrofolate. Glycine + Tetrahydrofolate + NAD+ <=> 5,10-Methylenetetrahydrofolate + Ammonia + CO2 + NADH + H+ (R01221, EC 1.4.1.27). Catalysed by glycine cleavage system P protein (glycine dehydrogenase) subunit 1: D1866_01555; glycine cleavage system P protein (glycine dehydrogenase) subunit 2: D1866_01560; dihydrolipoyl dehydrogenase: D1866_00490, D1866_03580, D1866_07330, D1866_10405; glycine cleavage system T protein (aminomethyltransferase): gcvT; glycine cleavage system H protein: gcvH (D1866_01545), D1866_03500, gcvH (D1866_03510).

Pentose phosphate pathway, archaea, fructose-6P => ribose-5P (module M00580, complete in this genome):
1. D-Fructose 6-phosphate <=> D-arabino-Hex-3-ulose 6-phosphate. D-arabino-Hex-3-ulose 6-phosphate <=> D-Fructose 6-phosphate (R05339, EC 5.3.1.27). Catalysed by 6-phospho-3-hexuloisomerase: hxlB (D1866_12295).
2. D-arabino-Hex-3-ulose 6-phosphate <=> D-Ribulose 5-phosphate. D-Ribulose 5-phosphate + Formaldehyde <=> D-arabino-Hex-3-ulose 6-phosphate (R05338, EC 4.1.2.43). Catalysed by 3-hexulose-6-phosphate synthase: D1866_10735.
3. D-Ribulose 5-phosphate <=> D-Ribose 5-phosphate. D-Ribose 5-phosphate <=> D-Ribulose 5-phosphate (R01056, EC 5.3.1.6). Catalysed by ribose 5-phosphate isomerase A: rpiA (D1866_11780).

Dicarboxylate-hydroxybutyrate cycle (module M00374, partly present):
1. Acetyl-CoA <=> Pyruvate. 2 Reduced ferredoxin + Acetyl-CoA + CO2 + 2 H+ <=> 2 Oxidized ferredoxin + Pyruvate + CoA (R01196, EC 1.2.7.1, 1.2.7.11). Catalysed by pyruvate ferredoxin oxidoreductase alpha subunit: D1866_04745; pyruvate ferredoxin oxidoreductase beta subunit: D1866_04740; pyruvate ferredoxin oxidoreductase delta subunit: D1866_04750; pyruvate ferredoxin oxidoreductase gamma subunit: D1866_04755; 2-oxoglutarate/2-oxoacid ferredoxin oxidoreductase subunit alpha: D1866_07345, D1866_08755; 2-oxoglutarate/2-oxoacid ferredoxin oxidoreductase subunit beta: D1866_07340, D1866_08750.
2. Pyruvate => Phosphoenolpyruvate. ATP + Pyruvate + H2O <=> AMP + Phosphoenolpyruvate + Orthophosphate (R00199, EC 2.7.9.2). Catalysed by pyruvate, water dikinase: ppsA (D1866_01715).
3. Phosphoenolpyruvate => Oxaloacetate. Orthophosphate + Oxaloacetate <=> H2O + Phosphoenolpyruvate + CO2 (R00345, EC 4.1.1.31). Catalysed by phosphoenolpyruvate carboxylase: D1866_06520.
4. Oxaloacetate <=> (S)-Malate. Reaction R00342 (D1866_08795), as in step 10 of module M00009.
5. (S)-Malate <=> Fumarate. Reaction R01082 (D1866_12365), as in step 9 of module M00009.
6. Fumarate <=> Succinate. Reaction R02164 (D1866_05770, D1866_05775, D1866_07820, D1866_05780, D1866_07830, D1866_05785), as in step 8 of module M00009.
7. Succinate <=> Succinyl-CoA. Reaction R00405 (sucD, D1866_02400), as in step 7 of module M00009.
8. Succinyl-CoA => Succinate semialdehyde. Reaction R09280 (asd), as in step 10 of module M00375.
9. Succinate semialdehyde <=> 4-Hydroxybutanoic acid. Reaction R09281 (D1866_06380), as in step 11 of module M00375.
10. 4-Hydroxybutanoic acid => 4-Hydroxybutyryl-CoA. Reaction R09279 (D1866_06370), as in step 12 of module M00375.
11. 4-Hydroxybutyryl-CoA <=> Crotonoyl-CoA. Reaction R10782 (D1866_05205), as in step 13 of module M00375.
12. Crotonoyl-CoA <=> (S)-3-Hydroxybutanoyl-CoA. Reaction R03026 (D1866_06375), as in step 14 of module M00375.
13. (S)-3-Hydroxybutanoyl-CoA <=> Acetoacetyl-CoA. Reaction R01975 (D1866_06375), as in step 15 of module M00375.
14. Acetoacetyl-CoA <=> Acetyl-CoA. Reaction R00238 (D1866_01430, D1866_05860), as in step 16 of module M00375.

Glycolysis (Embden-Meyerhof pathway), glucose => pyruvate (module M00001, partly present):
1. alpha-D-Glucose => alpha-D-Glucose 6-phosphate. Reaction R01786 or R02189 or R09085. No gene is listed for this step.
2. alpha-D-Glucose 6-phosphate <=> D-Fructose 6-phosphate (R13199, EC 5.3.1.9). Catalysed by glucose/mannose-6-phosphate isomerase: D1866_10140.
3. D-Fructose 6-phosphate => D-Fructose 1,6-bisphosphate. Reaction R00756 or R05805. No gene is listed for this step.
4. D-Fructose 1,6-bisphosphate <=> Glycerone phosphate + D-Glyceraldehyde 3-phosphate (R01068, EC 4.1.2.13). Catalysed by fructose 1,6-bisphosphate aldolase/phosphatase: D1866_11800; fructose-bisphosphate aldolase, class I: D1866_00250.
5. Glycerone phosphate <=> D-Glyceraldehyde 3-phosphate. Reaction R01015 (tpiA), as in step 1 of module M00002.
6. D-Glyceraldehyde 3-phosphate <=> 3-Phospho-D-glyceroyl phosphate. Reaction R01061 (D1866_01455), as in step 2 of module M00002. Alternatively: Reaction R01063 (D1866_01455), as in step 2 of module M00002.
7. 3-Phospho-D-glyceroyl phosphate <=> 3-Phospho-D-glycerate. Reaction R01512 (pgk), as in step 3 of module M00002.
8. 3-Phospho-D-glycerate <=> 2-Phospho-D-glycerate. Reaction R01518 (D1866_06615, D1866_11330), as in step 4 of module M00002.
9. 2-Phospho-D-glycerate <=> Phosphoenolpyruvate. Reaction R00658 (D1866_01575), as in step 5 of module M00002.
10. Phosphoenolpyruvate => Pyruvate. Reaction R00200 (pyk), as in step 6 of module M00002.

Formaldehyde assimilation, serine pathway (module M00346, partly present):
1. Glycine => L-Serine. 5,10-Methylenetetrahydrofolate + Glycine + H2O <=> Tetrahydrofolate + L-Serine (R00945, EC 2.1.2.1). Catalysed by glycine hydroxymethyltransferase: D1866_01445.
2. L-Serine => Hydroxypyruvate. Reaction R00588. No gene is listed for this step.
3. Hydroxypyruvate => D-Glycerate. Reaction R01388. No gene is listed for this step.
4. D-Glycerate => 2-Phospho-D-glycerate. D-Glycerate + ATP <=> 2-Phospho-D-glycerate + ADP (R08572, EC 2.7.1.165). Catalysed by glycerate 2-kinase: D1866_10425.
5. 2-Phospho-D-glycerate <=> Phosphoenolpyruvate. Reaction R00658 (D1866_01575), as in step 5 of module M00002.
6. Phosphoenolpyruvate => Oxaloacetate. Reaction R00345 (D1866_06520), as in step 3 of module M00374.
7. Oxaloacetate <=> (S)-Malate. Reaction R00342 (D1866_08795), as in step 10 of module M00009.
8. (S)-Malate => L-Malyl-CoA. Reaction R01256. No gene is listed for this step.
9. L-Malyl-CoA <=> Glyoxylate. Reaction R00473. No gene is listed for this step.
10. Glyoxylate => Glycine. Reaction R00588. No gene is listed for this step.

Semi-phosphorylative Entner-Doudoroff pathway, gluconate => glycerate-3P (module M00308, partly present):
1. D-Gluconic acid => 2-Dehydro-3-deoxy-D-gluconate. D-Gluconic acid <=> 2-Dehydro-3-deoxy-D-gluconate + H2O (R01538, EC 4.2.1.140). Catalysed by gluconate/galactonate dehydratase: D1866_07685.
2. 2-Dehydro-3-deoxy-D-gluconate => 2-Dehydro-3-deoxy-6-phospho-D-gluconate. Reaction R01541. No gene is listed for this step.
3. 2-Dehydro-3-deoxy-6-phospho-D-gluconate <=> D-Glyceraldehyde 3-phosphate + Pyruvate (R05605, EC 4.1.2.55). Catalysed by 2-dehydro-3-deoxy-phosphogluconate/2-dehydro-3-deoxy-6-phosphogalactonate aldolase: D1866_07690.
4. D-Glyceraldehyde 3-phosphate <=> 3-Phospho-D-glyceroyl phosphate. Reaction R01061 (D1866_01455), as in step 2 of module M00002. Alternatively: Reaction R01063 (D1866_01455), as in step 2 of module M00002.
5. 3-Phospho-D-glyceroyl phosphate <=> 3-Phospho-D-glycerate. Reaction R01512 (pgk), as in step 3 of module M00002.

Pentose phosphate pathway, non-oxidative phase, fructose-6P => ribose-5P (module M00007, partly present):
1. D-Fructose 6-phosphate + D-Glyceraldehyde 3-phosphate <=> D-Erythrose 4-phosphate + D-Xylulose 5-phosphate (R01067, EC 2.2.1.1). Catalysed by transketolase: D1866_00990, D1866_00995.
2. D-Erythrose 4-phosphate + D-Fructose 6-phosphate <=> Sedoheptulose 7-phosphate + D-Glyceraldehyde 3-phosphate. Reaction R08575. No gene is listed for this step.
3. Sedoheptulose 7-phosphate + D-Glyceraldehyde 3-phosphate <=> D-Ribose 5-phosphate + D-Xylulose 5-phosphate (R01641, EC 2.2.1.1). Catalysed by transketolase: D1866_00990, D1866_00995.
4. D-Xylulose 5-phosphate <=> D-Ribulose 5-phosphate. Reaction R01529. No gene is listed for this step.
5. D-Ribulose 5-phosphate <=> D-Ribose 5-phosphate. Reaction R01056 (rpiA), as in step 3 of module M00580.

Further reactions:
* (2S)-Ethylmalonyl-CoA <=> (2R)-Ethylmalonyl-CoA (R09979, EC 5.1.99.1). Catalysed by methylmalonyl-CoA/ethylmalonyl-CoA epimerase: mce.
* D-Fructose 1,6-bisphosphate => D-Fructose 6-phosphate. D-Fructose 1,6-bisphosphate + H2O <=> D-Fructose 6-phosphate + Orthophosphate (R00762, EC 3.1.3.11). Catalysed by fructose 1,6-bisphosphate aldolase/phosphatase: D1866_11800.
* D-Erythrose 4-phosphate + Glycerone phosphate => Sedoheptulose 1,7-bisphosphate. Sedoheptulose 1,7-bisphosphate <=> Glycerone phosphate + D-Erythrose 4-phosphate (R01829, EC 4.1.2.13). Catalysed by fructose-bisphosphate aldolase, class I: D1866_00250.
* (S)-Malate <=> Pyruvate. (S)-Malate + NAD+ <=> Pyruvate + CO2 + NADH + H+ (R00214, EC 1.1.1.38). Catalysed by malate dehydrogenase (oxaloacetate-decarboxylating): D1866_11565.
* Coenzyme M 7-mercaptoheptanoylthreonine-phosphate heterodisulfide => Coenzyme B + Coenzyme M. Coenzyme B + Coenzyme M + 2 Oxidized ferredoxin <=> Coenzyme M 7-mercaptoheptanoylthreonine-phosphate heterodisulfide + 2 Reduced ferredoxin + 2 H+ (R11931, EC 1.8.7.3). Catalysed by heterodisulfide reductase subunit A2: D1866_03550; heterodisulfide reductase subunit B2: D1866_03535, D1866_03555; heterodisulfide reductase subunit C2: D1866_03540, D1866_03560.
* Coenzyme M 7-mercaptoheptanoylthreonine-phosphate heterodisulfide => Coenzyme B + Coenzyme M. Coenzyme B + Coenzyme M + 2 Coenzyme F420 + 2 Reduced ferredoxin + 2 H+ <=> Coenzyme M 7-mercaptoheptanoylthreonine-phosphate heterodisulfide + 2 Reduced coenzyme F420 + 2 Oxidized ferredoxin (R11928, EC 1.8.98.4). Catalysed by heterodisulfide reductase subunit A2: D1866_03550; heterodisulfide reductase subunit B2: D1866_03535, D1866_03555; heterodisulfide reductase subunit C2: D1866_03540, D1866_03560.
* Coenzyme M 7-mercaptoheptanoylthreonine-phosphate heterodisulfide => Coenzyme B + Coenzyme M. Coenzyme B + Coenzyme M + 2 Reduced ferredoxin + 2 H+ <=> Coenzyme M 7-mercaptoheptanoylthreonine-phosphate heterodisulfide + 2 Oxidized ferredoxin + 2 Hydrogen (R11943, EC 1.8.98.5). Catalysed by heterodisulfide reductase subunit A2: D1866_03550; heterodisulfide reductase subunit B2: D1866_03535, D1866_03555; heterodisulfide reductase subunit C2: D1866_03540, D1866_03560.
* Coenzyme M 7-mercaptoheptanoylthreonine-phosphate heterodisulfide => Coenzyme B + Coenzyme M. Coenzyme B + Coenzyme M + 2 Reduced ferredoxin + 2 CO2 + 2 H+ <=> Coenzyme M 7-mercaptoheptanoylthreonine-phosphate heterodisulfide + 2 Oxidized ferredoxin + 2 Formate (R11944, EC 1.8.98.6). Catalysed by heterodisulfide reductase subunit A2: D1866_03550; heterodisulfide reductase subunit B2: D1866_03535, D1866_03555; heterodisulfide reductase subunit C2: D1866_03540, D1866_03560; formate dehydrogenase (coenzyme F420) alpha subunit: D1866_05085.
* Acetate => Acetyl-CoA. ATP + Acetate + CoA <=> AMP + Diphosphate + Acetyl-CoA (R00235, EC 6.2.1.1). Catalysed by acetyl-CoA synthetase: acs (D1866_12910).
* 3-Phospho-D-glycerate => 3-Phosphonooxypyruvate. 3-Phospho-D-glycerate + NAD+ <=> 3-Phosphonooxypyruvate + NADH + H+ (R01513, EC 1.1.1.95). Catalysed by D-3-phosphoglycerate dehydrogenase / 2-oxoglutarate reductase: D1866_01615.
* D-Ribose 5-phosphate <=> 5-Phospho-alpha-D-ribose 1-diphosphate. ATP + D-Ribose 5-phosphate <=> AMP + 5-Phospho-alpha-D-ribose 1-diphosphate (R01049, EC 2.7.6.1). Catalysed by ribose-phosphate pyrophosphokinase: D1866_01125.
* 2-Oxoglutarate <=> L-Glutamate. L-Glutamate + NADP+ + H2O <=> 2-Oxoglutarate + Ammonia + NADPH + H+ (R00248, EC 1.4.1.3). Catalysed by glutamate dehydrogenase (NAD(P)+): D1866_10160.
* (Z)-But-2-ene-1,2,3-tricarboxylate <=> (2S,3R)-3-Hydroxybutane-1,2,3-tricarboxylate. (2S,3R)-3-Hydroxybutane-1,2,3-tricarboxylate <=> (Z)-But-2-ene-1,2,3-tricarboxylate + H2O (R04425, EC 4.2.1.99). Catalysed by aconitate hydratase A / 2-methylisocitrate dehydratase: acnA.
* 2-Dehydro-3-deoxy-D-gluconate <=> D-Glyceraldehyde + Pyruvate (R08570, EC 4.1.2.55). Catalysed by 2-dehydro-3-deoxy-phosphogluconate/2-dehydro-3-deoxy-6-phosphogalactonate aldolase: D1866_07690.
* Pyruvate => Acetyl-CoA. Pyruvate + CoA + NAD+ <=> Acetyl-CoA + CO2 + NADH + H+ (R00209, EC 1.2.1.104). Catalysed by dihydrolipoyl dehydrogenase: D1866_00490, D1866_03580, D1866_07330, D1866_10405.
* 2-Oxoglutarate => Succinyl-CoA. 2-Oxoglutarate + CoA + NAD+ <=> Succinyl-CoA + CO2 + NADH + H+ (R08549, EC 1.2.1.105). Catalysed by dihydrolipoyl dehydrogenase: D1866_00490, D1866_03580, D1866_07330, D1866_10405.
* alpha-D-Glucose 6-phosphate <=> beta-D-Fructose 6-phosphate (R02740, EC 5.3.1.9). Catalysed by glucose/mannose-6-phosphate isomerase: D1866_10140.
* L-Serine => Ammonia + Pyruvate. L-Serine <=> Pyruvate + Ammonia (R00220, EC 4.3.1.19). Catalysed by threonine dehydratase: D1866_11670.
* Formate => CO2. Formate + Coenzyme F420 <=> CO2 + Reduced coenzyme F420 (R10797, EC 1.17.98.3). Catalysed by formate dehydrogenase (coenzyme F420) alpha subunit: D1866_05085.
* D-Glucose + NADP+ <=> D-Glucono-1,5-lactone + NADPH + H+ (R07147, EC 1.1.1.359). Catalysed by aldose 1-dehydrogenase [NAD(P)+]: D1866_05350.

Modules complete in this genome:
* Citrate cycle, first carbon oxidation, oxaloacetate => 2-oxoglutarate (M00010)
* Citrate cycle, second carbon oxidation, 2-oxoglutarate => oxaloacetate (M00011)
* Glycolysis, core module involving three-carbon compounds (M00002)
* PRPP biosynthesis, ribose-5P => PRPP (M00005)
* Hydroxypropionate-hydroxybutylate cycle (M00375)
* Citrate cycle (TCA cycle, Krebs cycle) (M00009)
* Propanoyl-CoA metabolism, propanoyl-CoA => succinyl-CoA (M00741)
* Glycine cleavage system (M00621)
* Pentose phosphate pathway, archaea, fructose-6P => ribose-5P (M00580)
* CAM (Crassulacean acid metabolism), dark (M00168)
* Pyruvate oxidation, pyruvate => acetyl-CoA (M00307)
